One subsystem of 2_gapfilling_blastp (AuReMe/MeneVal), a genome-scale metabolic model of an organism or community that the file does not name: 3 reactions and 5 genes.

1. Nicotinate-nucleotide--dimethylbenzimidazole phosphoribosyltransferase
   β-nicotinate D-ribonucleotide + 2-methyladenine -> nicotinate + 2-methyladenine ribotide phosphate + H+  (cytosol)
   Genes: (c2477) or (c1396) or (c1395)

2. Cobalamin [5'-phosphate] synthase
   adenosylcobinamide-GDP + 2-methyladenine ribotide phosphate -> Coα-[α-(2-methyladenin-9-yl)]-Coβ-adenosylcobamide 5'-phosphate + GMP + H+  (cytosol)
   Genes: c2478

3. Alpha-ribazole-5'-phosphate phosphatase
   Coα-[α-(2-methyladenin-9-yl)]-Coβ-adenosylcobamide 5'-phosphate + H2O -> Coα-[α-(2-methyladenin-7-yl)]-Coβ-adenosylcobamide + phosphate  (cytosol)
   Genes: c0729

Subsystem: 2-methyladeninyl adenosylcobamide biosynthesis from adenosylcobinamide-GDP